Path2Models BMID000000140436: Terpenoid backbone biosynthesis
Organism: Brachyspira murdochii (strain ATCC 51284 / DSM 12563 / 56-150)
17 reactions and 21 genes.
The model assigns no subsystems; reactions are grouped by the KEGG pathway of their KEGG reaction, so a group may be only a fragment of its pathway. Arrows are two-way because the pipeline did not curate directions.

reaction | equation | compartment | EC | gene rule | PMID
Acetyl-CoA:acetyl-CoA C-acetyltransferase | CoA + acetoacetyl-CoA(4-) <-> 2 acetyl-CoA(4-) | intracellular | 2.3.1.16, 2.3.1.9 | Bmur_0225 or Bmur_1875 | -
1-Deoxy-D-xylulose-5-phosphate pyruvate-lyase (carboxylating) | H(+) + pyruvate + D-glyceraldehyde 3-phosphate <-> CO(2) + 1-deoxy-D-xylulose 5-phosphate(2-) | intracellular | 2.2.1.7 | Bmur_2604 or MetaCyc_GHIV_2642_MONOMER | -
1-Deoxy-D-xylulose-5-phosphate isomeroreductase | H(+) + NADPH + 1-deoxy-D-xylulose 5-phosphate(2-) <-> 2-C-methyl-D-erythritol 4-phosphate(2-) + NADP(+) | intracellular | 1.1.1.267 | Bmur_0103 or MetaCyc_GHIV_106_MONOMER | -
CTP: 2-C-Methyl-D-erythritol 4-phosphate cytidylyltransferase | H(+) + diphosphate(3-) + 4-CDP-2-C-methyl-D-erythritol(2-) <-> H(+) + 2-C-methyl-D-erythritol 4-phosphate(2-) + CTP(3-) | intracellular | 2.7.7.60 | Bmur_1085 or MetaCyc_GHIV_1103_MONOMER | -
dimethyallyl diphosphate:NADP+ oxidoreductase | Dimethylallyl diphosphate + H2O + NADP(+) <-> H(+) + NADPH + 1-hydroxy-2-methyl-2-(E)-butenyl 4-diphosphate | intracellular | 1.17.1.2 | Bmur_0822 or MetaCyc_GHIV_835_MONOMER | -
(E)-4-hydroxy-3-methylbut-2-en-1-yl-diphosphate:oxidized ferredoxin oxidoreductase (hydrating) | H(+) + 2-C-methyl-D-erythritol 2,4-cyclic diphosphate(2-) + 2 reduced ferredoxin <-> 2 oxidized ferredoxin + H2O + 1-hydroxy-2-methyl-2-(E)-butenyl 4-diphosphate | intracellular | 1.17.7.1 | Bmur_2226 or MetaCyc_GHIV_2260_MONOMER | -
R08210 | Dimethylallyl diphosphate + H2O + NAD(+) <-> H(+) + NADH(2-) + 1-hydroxy-2-methyl-2-(E)-butenyl 4-diphosphate | intracellular | 1.17.1.2 | Bmur_0822 | -
isopentenyl-diphosphate:NAD(P)+ oxidoreductase | H2O + NADP(+) + Isopentenyl diphosphate <-> H(+) + NADPH + 1-hydroxy-2-methyl-2-(E)-butenyl 4-diphosphate | intracellular | 1.17.1.2 | Bmur_0822 or MetaCyc_GHIV_835_MONOMER | -
isopentenyl-diphosphate:NAD+ oxidoreductase | H2O + NAD(+) + Isopentenyl diphosphate <-> H(+) + NADH(2-) + 1-hydroxy-2-methyl-2-(E)-butenyl 4-diphosphate | intracellular | 1.17.1.2 | Bmur_0822 | -
ATP:4-(Cytidine 5'-diphospho)-2-C-methyl-D-erythritol 2-phosphotransferase | H(+) + 4-CDP-2-C-methyl-D-erythritol 2-phosphate + ADP <-> 4-CDP-2-C-methyl-D-erythritol(2-) + ATP | intracellular | 2.7.1.148 | Bmur_0979 or MetaCyc_GHIV_993_MONOMER | -
2-Phospho-4-(cytidine 5'-diphospho)-2-C-methyl-D-erythritol CMP-lyase (cyclizing) | 4-CDP-2-C-methyl-D-erythritol 2-phosphate <-> 2-C-methyl-D-erythritol 2,4-cyclic diphosphate(2-) + CMP | intracellular | 4.6.1.12 | Bmur_0891 or MetaCyc_GHIV_905_MONOMER | -
Isopentenyl-diphosphate delta3-delta2-isomerase | Dimethylallyl diphosphate <-> Isopentenyl diphosphate | intracellular | 5.3.3.2 | - | -
GPPSYN-RXN | Dimethylallyl diphosphate + Isopentenyl diphosphate <-> Geranyl diphosphate + diphosphate(3-) | intracellular | 2.5.1.1, 2.5.1.10, 2.5.1.29 | Bmur_1916 | -
Geranyl-diphosphate:isopentenyl-diphosphate geranyltrans-transferase | Geranyl diphosphate + Isopentenyl diphosphate <-> diphosphate(3-) + Farnesyl diphosphate | intracellular | 2.5.1.1, 2.5.1.10, 2.5.1.29 | Bmur_1916 | -
(2E,6E)-farnesyl-diphosphate:isopentenyl-diphosphate cistransferase (adding 8 isopentenyl units) | Farnesyl diphosphate + 8 Isopentenyl diphosphate <-> 8 diphosphate(3-) + Undecaprenyl diphosphate | intracellular | 2.5.1.31 | Bmur_2592 or MetaCyc_GHIV_2630_MONOMER | -
trans,trans-Farnesyl-diphosphate:isopentenyl-diphosphate farnesyltranstransferase | Farnesyl diphosphate + Isopentenyl diphosphate <-> diphosphate(3-) + Geranylgeranyl diphosphate | intracellular | 2.5.1.29 | Bmur_1916 | -
(2E,6E)-farnesyl-diphosphate:isopentenyl-diphosphate farnesyltranstransferase (adding 4 isopentenyl units) | Farnesyl diphosphate + 4 Isopentenyl diphosphate <-> 4 diphosphate(3-) + all-trans-Heptaprenyl diphosphate | intracellular | 2.5.1.30 | Bmur_2189 or MetaCyc_GHIV_2223_MONOMER | -